One subsystem of Path2Models BMID000000140794, a genome-scale metabolic model of Thermotoga naphthophila (strain ATCC BAA-489 / DSM 13996 / JCM 10882 / RKU-10): 21 reactions and 42 genes.
The model assigns no subsystems; reactions are grouped by the KEGG pathway of their KEGG reaction, so a group may be only a fragment of its pathway. Arrows are two-way because the pipeline did not curate directions.

- D-fructofuranose 1,6-bisphosphate(4-) <-> D-glyceraldehyde 3-phosphate + glycerone phosphate in the intracellular. D-fructose-1,6-bisphosphate D-glyceraldehyde-3-phosphate-lyase (glycerone-phosphate-forming) (EC 4.1.2.13), encoded by Tnap_0903 or Tnap_0944 or MetaCyc_GC5O_933_MONOMER or MetaCyc_GC5O_974_MONOMER.
- H(+) + D-fructofuranose 1,6-bisphosphate(4-) + ADP <-> ATP + beta-D-fructofuranose 6-phosphate(2-) in the intracellular. ATP:D-fructose-6-phosphate 1-phosphotransferase (EC 2.7.1.11), encoded by Tnap_0839 or Tnap_0921 or MetaCyc_GC5O_869_MONOMER or MetaCyc_GC5O_951_MONOMER.
- H2O + D-fructofuranose 1,6-bisphosphate(4-) <-> beta-D-fructofuranose 6-phosphate(2-) + phosphate in the intracellular. D-Fructose-1,6-bisphosphate 1-phosphohydrolase (EC 3.1.3.11), encoded by Tnap_0839 or Tnap_0921.
- H(+) + NADH(2-) + 3-phospho-hydroxypyruvate <-> 3-phospho-D-glycerate + NAD(+) in the intracellular. 3-Phospho-D-glycerate:NAD+ 2-oxidoreductase (EC 1.1.1.95), encoded by Tnap_0963 or Tnap_1402.
- 3-phospho-D-glycerate <-> 2-phospho-D-glycerate in the intracellular. 2-Phospho-D-glycerate 2,3-phosphomutase (EC 5.4.2.1, 5.4.2.4), encoded by Tnap_1040 or Tnap_1429 or MetaCyc_GC5O_1474_MONOMER or MetaCyc_GC5O_1073_MONOMER.
- H2O + phosphoenolpyruvate <-> 2-phospho-D-glycerate in the intracellular. 2-phospho-D-glycerate hydro-lyase (phosphoenolpyruvate-forming) (EC 4.2.1.11), encoded by Tnap_0050 or MetaCyc_GC5O_50_MONOMER.
- H(+) + 2-phospho-D-glycerate + ADP <-> D-glycerate + ATP in the intracellular. ATP:(R)-glycerate 2-phosphotransferase (EC 2.7.1.165, 2.7.1.31), encoded by MetaCyc_GC5O_1264_MONOMER.
- H(+) + NADH(2-) + 3-hydroxypyruvate <-> D-glycerate + NAD(+) in the intracellular. D-Glycerate:NAD+ 2-oxidoreductase (EC 1.1.1.26, 1.1.1.29, 1.1.1.79, 1.1.1.81), encoded by Tnap_1223.
- H(+) + NADH(2-) + oxaloacetate <-> NAD(+) + (S)-malate in the intracellular. (S)-malate:NAD+ oxidoreductase (EC 1.1.1.299, 1.1.1.37, 1.1.1.38), encoded by MetaCyc_GC5O_640_MONOMER.
- CoA + ATP + (S)-malate <-> (S)-malyl-CoA + ADP + phosphate in the intracellular. (S)-Malate:CoA ligase (ADP-forming) (EC 6.2.1.9), no gene assigned.
- acetyl-CoA(4-) + glyoxylate <-> (S)-malyl-CoA in the intracellular. (3S)-3-carboxy-3-hydroxypropanoyl-CoA glyoxylate-lyase (acetyl-CoA-forming) (EC 4.1.3.24), no gene assigned.
- CoA + acetyl phosphate(2-) <-> acetyl-CoA(4-) + phosphate in the intracellular. acetyl-CoA:phosphate acetyltransferase (EC 2.3.1.8), encoded by Tnap_0170 or MetaCyc_GC5O_1685_MONOMER.
- H(+) + CO(2) + reduced ferredoxin + acetyl-CoA(4-) <-> CoA + oxidized ferredoxin + pyruvate in the intracellular. pyruvate:ferredoxin 2-oxidoreductase (CoA-acetylating) (EC 1.2.7.-, 1.2.7.1), encoded by Tnap_0646 or Tnap_0647 or Tnap_0648 or Tnap_0649 or Tnap_0180 or MetaCyc_GC5O_201_MONOMER or MetaCyc_GC5O_662_MONOMER or MetaCyc_GC5O_663_MONOMER or MetaCyc_GC5O_1088_MONOMER or MetaCyc_GC5O_1654_MONOMER.
- CO(2) + reduced ferredoxin <-> oxidized ferredoxin + H2O + carbon monoxide(1+) in the intracellular. carbon-monoxide,water:ferredoxin oxidoreductase (EC 1.2.7.4), encoded by Tnap_0188.
- H(+) + acetyl-CoA(4-) + 5,6,7,8-tetrahydromethanopterin(3-) <-> CoA + 5-methyl-5,6,7,8-tetrahydromethanopterin + carbon monoxide(1+) in the intracellular. carbon monoxide dehydrogenase/acetyl-CoA synthase (CODH/ACS) (EC 1.2.7.4, 1.2.99.2, 2.1.1.245, 2.3.1.-, 2.3.1.169), encoded by Tnap_0188.
- H2O + pyruvate + ATP <-> 2 H(+) + AMP + phosphoenolpyruvate + phosphate in the intracellular. ATP:pyruvate,water phosphotransferase (EC 2.7.9.2), encoded by Tnap_0838 or MetaCyc_GC5O_932_MONOMER.
- acetyl phosphate(2-) + ADP <-> acetate + ATP in the intracellular. ATP:acetate phosphotransferase (EC 2.7.2.1, 2.7.2.15), encoded by Tnap_0904 or MetaCyc_GC5O_934_MONOMER.
- (2R)-2-O-phosphonato-3-sulfonatolactate(4-) + H2O <-> (R)-3-sulfolactate + phosphate in the intracellular. (R)-2-phospho-3-sulfolactate phosphohydrolase (EC 3.1.3.71), encoded by Tnap_0132 or MetaCyc_GC5O_134_MONOMER.
- (6R)-5,10-methylenetetrahydrofolate + H2O + glycine <-> L-serine + (6S)-5,6,7,8-tetrahydrofolate in the intracellular. 5,10-Methylenetetrahydrofolate:glycine hydroxymethyltransferase (EC 2.1.2.1), encoded by Tnap_0518 or Tnap_0841 or MetaCyc_GC5O_532_MONOMER.
- H2O + glycine + 5,10-methylenetetrahydromethanopterin(3-) <-> L-serine + 5,6,7,8-tetrahydromethanopterin(3-) in the intracellular. 5,10-methylenetetrahydromethanopterin:glycine hydroxymethyltransferase (EC 2.1.2.-, 2.1.2.1), encoded by Tnap_0518.
- L-serine + glyoxylate <-> glycine + 3-hydroxypyruvate in the intracellular. L-Serine:glyoxylate aminotransferase (EC 2.6.1.45), encoded by Tnap_0518 or MetaCyc_GC5O_1445_MONOMER.

Subsystem: Methane metabolism